One subsystem of Path2Models BMID000000140584, a genome-scale metabolic model of Clostridium botulinum BKT015925: 20 reactions and 2893 genes (part 1 of 5).
The model assigns no subsystems; reactions are grouped by the KEGG pathway of their KEGG reaction, so a group may be only a fragment of its pathway. Arrows are two-way because the pipeline did not curate directions.

1. L-Valine:2-oxoglutarate aminotransferase, EC 2.6.1.42, 2.6.1.6
   3-methyl-2-oxobutanoate + L-glutamate ⇌ L-valine zwitterion + 2-oxoglutarate  (intracellular)
   Genes: CbC4_1078 or CbC4_1932 or MetaCyc_GHKW_1110_MONOMER or MetaCyc_GHKW_1965_MONOMER

2. L-aspartate 1-carboxy-lyase (beta-alanine-forming), EC 4.1.1.11, 4.1.1.15
   H(+) + L-aspartate(1-) ⇌ CO(2) + beta-alanine zwitterion  (intracellular)
   Genes: CbC4_0186 or MetaCyc_GHKW_208_MONOMER

3. (R)-Pantoate:beta-alanine ligase (AMP-forming), EC 6.3.2.1
   H(+) + diphosphate(3-) + AMP + (R)-pantothenate ⇌ beta-alanine zwitterion + ATP + (R)-pantoate  (intracellular)
   Genes: CbC4_0185 or MetaCyc_GHKW_207_MONOMER

4. Pantothenate amidohydrolase, EC 3.5.1.22
   H2O + (R)-pantothenate ⇌ beta-alanine zwitterion + (R)-pantoate  (intracellular)
   Genes: CbC4_0185

5. N-Carbamoyl-beta-alanine amidohydrolase, EC 3.5.1.6
   2 H(+) + H2O + N-carbamoyl-beta-alaninate ⇌ CO(2) + beta-alanine zwitterion + NH4(+)  (intracellular)

6. N-[(R)-4'-Phosphopantothenoyl]-L-cysteine carboxy-lyase, EC 4.1.1.36
   H(+) + N-[(R)-4-phosphonatopantothenoyl]-L-cysteinate ⇌ CO(2) + D-pantetheine 4'-phosphate  (intracellular)
   Genes: CbC4_1504 or MetaCyc_GHKW_1536_MONOMER

7. ATP:pantothenate 4'-phosphotransferase, EC 2.7.1.33, 2.7.1.34
   H(+) + D-pantetheine 4'-phosphate + ADP ⇌ pantetheine + ATP  (intracellular)
   Genes: CbC4_0167

8. ATP:pantetheine-4'-phosphate adenylyltransferase, EC 2.7.7.3
   H(+) + ATP + D-pantetheine 4'-phosphate ⇌ diphosphate(3-) + 3'-dephospho-CoA(2-)  (intracellular)
   Genes: CbC4_1487 or MetaCyc_GHKW_1519_MONOMER

9. ATP:dephospho-CoA 3'-phosphotransferase, EC 2.7.1.24
   H(+) + CoA + ADP ⇌ ATP + 3'-dephospho-CoA(2-)  (intracellular)
   Genes: CbC4_0865 or MetaCyc_GHKW_890_MONOMER

10. Dephospho-CoA nucleotidohydrolase, EC 3.6.1.9
   H2O + 3'-dephospho-CoA(2-) ⇌ 2 H(+) + AMP + D-pantetheine 4'-phosphate  (intracellular)
   Genes: CbC4_1487

11. [Acyl-carrier-protein] 4'-pantetheine-phosphohydrolase, EC 3.1.4.14
   H2O + holo-[acyl-carrier protein] ⇌ apo-[acyl-carrier protein] + D-pantetheine 4'-phosphate  (intracellular)

12. CoA:apo-[acyl-carrier-protein] pantetheinephosphotransferase, EC 2.7.8.-, 2.7.8.7
   CoA + apo-[acyl-carrier protein] ⇌ adenosine 3',5'-bisphosphate + holo-[acyl-carrier protein]  (intracellular)
   Genes: CbC4_0412 or MetaCyc_GHKW_435_MONOMER

13. (R)-4'-Phosphopantothenate:L-cysteine ligase, EC 6.3.2.5
   H(+) + diphosphate(3-) + AMP + N-[(R)-4-phosphonatopantothenoyl]-L-cysteinate ⇌ ATP + (R)-4'-phosphopantothenate + L-cysteine zwitterion  (intracellular)
   Genes: CbC4_1504

14. (R)-4'-Phosphopantothenate:L-cysteine ligase, EC 6.3.2.5
   (R)-4'-phosphopantothenate + L-cysteine zwitterion + CTP(3-) ⇌ H(+) + diphosphate(3-) + CMP + N-[(R)-4-phosphonatopantothenoyl]-L-cysteinate  (intracellular)
   Genes: CbC4_1504 or MetaCyc_GHKW_1536_MONOMER

15. ATP:pantothenate 4'-phosphotransferase, EC 2.7.1.33
   H(+) + N-[(R)-4-phosphonatopantothenoyl]-L-cysteinate + ADP ⇌ ATP + N-[(R)-pantothenoyl]-L-cysteinate  (intracellular)
   Genes: CbC4_0167

16. ATP:pantothenate 4'-phosphotransferase, EC 2.7.1.33
   H(+) + (R)-4'-phosphopantothenate + ADP ⇌ ATP + (R)-pantothenate  (intracellular)
   Genes: CbC4_0167 or MetaCyc_GHKW_185_MONOMER or MetaCyc_GHKW_185_MONOMER_100 or MetaCyc_GHKW_185_MONOMER_101 or MetaCyc_GHKW_185_MONOMER_102 or MetaCyc_GHKW_185_MONOMER_103 or MetaCyc_GHKW_185_MONOMER_104 or MetaCyc_GHKW_185_MONOMER_105 or MetaCyc_GHKW_185_MONOMER_106 or MetaCyc_GHKW_185_MONOMER_107 or MetaCyc_GHKW_185_MONOMER_108 or MetaCyc_GHKW_185_MONOMER_109 or MetaCyc_GHKW_185_MONOMER_110 or MetaCyc_GHKW_185_MONOMER_111 or MetaCyc_GHKW_185_MONOMER_112 or MetaCyc_GHKW_185_MONOMER_113 or MetaCyc_GHKW_185_MONOMER_114 or MetaCyc_GHKW_185_MONOMER_115 or MetaCyc_GHKW_185_MONOMER_116 or MetaCyc_GHKW_185_MONOMER_117 or MetaCyc_GHKW_185_MONOMER_118 or MetaCyc_GHKW_185_MONOMER_119 or MetaCyc_GHKW_185_MONOMER_120 or MetaCyc_GHKW_185_MONOMER_121 or MetaCyc_GHKW_185_MONOMER_122 or MetaCyc_GHKW_185_MONOMER_123 or MetaCyc_GHKW_185_MONOMER_124 or MetaCyc_GHKW_185_MONOMER_125 or MetaCyc_GHKW_185_MONOMER_126 or MetaCyc_GHKW_185_MONOMER_127 or MetaCyc_GHKW_185_MONOMER_128 or MetaCyc_GHKW_185_MONOMER_129 or MetaCyc_GHKW_185_MONOMER_130 or MetaCyc_GHKW_185_MONOMER_131 or MetaCyc_GHKW_185_MONOMER_132 or MetaCyc_GHKW_185_MONOMER_133 or MetaCyc_GHKW_185_MONOMER_134 or MetaCyc_GHKW_185_MONOMER_135 or MetaCyc_GHKW_185_MONOMER_136 or MetaCyc_GHKW_185_MONOMER_137 or MetaCyc_GHKW_185_MONOMER_138 or MetaCyc_GHKW_185_MONOMER_139 or MetaCyc_GHKW_185_MONOMER_140 or MetaCyc_GHKW_185_MONOMER_141 or MetaCyc_GHKW_185_MONOMER_142 or MetaCyc_GHKW_185_MONOMER_143 or MetaCyc_GHKW_185_MONOMER_144 or MetaCyc_GHKW_185_MONOMER_145 or MetaCyc_GHKW_185_MONOMER_146 or MetaCyc_GHKW_185_MONOMER_147 or MetaCyc_GHKW_185_MONOMER_148 or MetaCyc_GHKW_185_MONOMER_149 or MetaCyc_GHKW_185_MONOMER_150 or MetaCyc_GHKW_185_MONOMER_151 or MetaCyc_GHKW_185_MONOMER_152 or MetaCyc_GHKW_185_MONOMER_153 or MetaCyc_GHKW_185_MONOMER_154 or MetaCyc_GHKW_185_MONOMER_155 or MetaCyc_GHKW_185_MONOMER_156 or MetaCyc_GHKW_185_MONOMER_157 or MetaCyc_GHKW_185_MONOMER_158 or MetaCyc_GHKW_185_MONOMER_159 or MetaCyc_GHKW_185_MONOMER_160 or MetaCyc_GHKW_185_MONOMER_161 or MetaCyc_GHKW_185_MONOMER_162 or MetaCyc_GHKW_185_MONOMER_163 or MetaCyc_GHKW_185_MONOMER_164 or MetaCyc_GHKW_185_MONOMER_165 or MetaCyc_GHKW_185_MONOMER_166 or MetaCyc_GHKW_185_MONOMER_167 or MetaCyc_GHKW_185_MONOMER_168 or MetaCyc_GHKW_185_MONOMER_169 or MetaCyc_GHKW_185_MONOMER_170 or MetaCyc_GHKW_185_MONOMER_171 or MetaCyc_GHKW_185_MONOMER_172 or MetaCyc_GHKW_185_MONOMER_173 or MetaCyc_GHKW_185_MONOMER_174 or MetaCyc_GHKW_185_MONOMER_175 or MetaCyc_GHKW_185_MONOMER_176 or MetaCyc_GHKW_185_MONOMER_177 or MetaCyc_GHKW_185_MONOMER_178 or MetaCyc_GHKW_185_MONOMER_179 or MetaCyc_GHKW_185_MONOMER_180 or MetaCyc_GHKW_185_MONOMER_181 or MetaCyc_GHKW_185_MONOMER_182 or MetaCyc_GHKW_185_MONOMER_183 or MetaCyc_GHKW_185_MONOMER_184 or MetaCyc_GHKW_185_MONOMER_185 or MetaCyc_GHKW_185_MONOMER_186 or MetaCyc_GHKW_185_MONOMER_187 or MetaCyc_GHKW_185_MONOMER_188 or MetaCyc_GHKW_185_MONOMER_189 or MetaCyc_GHKW_185_MONOMER_190 or MetaCyc_GHKW_185_MONOMER_191 or MetaCyc_GHKW_185_MONOMER_192 or MetaCyc_GHKW_185_MONOMER_193 or MetaCyc_GHKW_185_MONOMER_194 or MetaCyc_GHKW_185_MONOMER_195 or MetaCyc_GHKW_185_MONOMER_196 or MetaCyc_GHKW_185_MONOMER_197 or MetaCyc_GHKW_185_MONOMER_198 or MetaCyc_GHKW_185_MONOMER_199 or MetaCyc_GHKW_185_MONOMER_200 or MetaCyc_GHKW_185_MONOMER_201 or MetaCyc_GHKW_185_MONOMER_202 or MetaCyc_GHKW_185_MONOMER_203 or MetaCyc_GHKW_185_MONOMER_204 or MetaCyc_GHKW_185_MONOMER_205 or MetaCyc_GHKW_185_MONOMER_206 or MetaCyc_GHKW_185_MONOMER_207 or MetaCyc_GHKW_185_MONOMER_208 or MetaCyc_GHKW_185_MONOMER_209 or MetaCyc_GHKW_185_MONOMER_210 or MetaCyc_GHKW_185_MONOMER_211 or MetaCyc_GHKW_185_MONOMER_212 or MetaCyc_GHKW_185_MONOMER_213 or MetaCyc_GHKW_185_MONOMER_214 or MetaCyc_GHKW_185_MONOMER_215 or MetaCyc_GHKW_185_MONOMER_216 or MetaCyc_GHKW_185_MONOMER_217 or MetaCyc_GHKW_185_MONOMER_218 or MetaCyc_GHKW_185_MONOMER_219 or MetaCyc_GHKW_185_MONOMER_220 or MetaCyc_GHKW_185_MONOMER_221 or MetaCyc_GHKW_185_MONOMER_222 or MetaCyc_GHKW_185_MONOMER_223 or MetaCyc_GHKW_185_MONOMER_224 or MetaCyc_GHKW_185_MONOMER_225 or MetaCyc_GHKW_185_MONOMER_226 or MetaCyc_GHKW_185_MONOMER_227 or MetaCyc_GHKW_185_MONOMER_228 or MetaCyc_GHKW_185_MONOMER_229 or MetaCyc_GHKW_185_MONOMER_230 or MetaCyc_GHKW_185_MONOMER_231 or MetaCyc_GHKW_185_MONOMER_232 or MetaCyc_GHKW_185_MONOMER_233 or MetaCyc_GHKW_185_MONOMER_234 or MetaCyc_GHKW_185_MONOMER_235 or MetaCyc_GHKW_185_MONOMER_236 or MetaCyc_GHKW_185_MONOMER_237 or MetaCyc_GHKW_185_MONOMER_238 or MetaCyc_GHKW_185_MONOMER_239 or MetaCyc_GHKW_185_MONOMER_240 or MetaCyc_GHKW_185_MONOMER_241 or MetaCyc_GHKW_185_MONOMER_242 or MetaCyc_GHKW_185_MONOMER_243 or MetaCyc_GHKW_185_MONOMER_244 or MetaCyc_GHKW_185_MONOMER_245 or MetaCyc_GHKW_185_MONOMER_246 or MetaCyc_GHKW_185_MONOMER_247 or MetaCyc_GHKW_185_MONOMER_248 or MetaCyc_GHKW_185_MONOMER_249 or MetaCyc_GHKW_185_MONOMER_250 or MetaCyc_GHKW_185_MONOMER_251 or MetaCyc_GHKW_185_MONOMER_252 or MetaCyc_GHKW_185_MONOMER_253 or MetaCyc_GHKW_185_MONOMER_254 or MetaCyc_GHKW_185_MONOMER_255 or MetaCyc_GHKW_185_MONOMER_256 or MetaCyc_GHKW_185_MONOMER_257 or MetaCyc_GHKW_185_MONOMER_258 or MetaCyc_GHKW_185_MONOMER_259 or MetaCyc_GHKW_185_MONOMER_260 or MetaCyc_GHKW_185_MONOMER_261 or MetaCyc_GHKW_185_MONOMER_262 or MetaCyc_GHKW_185_MONOMER_263 or MetaCyc_GHKW_185_MONOMER_264 or MetaCyc_GHKW_185_MONOMER_265 or MetaCyc_GHKW_185_MONOMER_266 or MetaCyc_GHKW_185_MONOMER_267 or MetaCyc_GHKW_185_MONOMER_268 or MetaCyc_GHKW_185_MONOMER_269 or MetaCyc_GHKW_185_MONOMER_270 or MetaCyc_GHKW_185_MONOMER_271 or MetaCyc_GHKW_185_MONOMER_272 or MetaCyc_GHKW_185_MONOMER_273 or MetaCyc_GHKW_185_MONOMER_274 or MetaCyc_GHKW_185_MONOMER_275 or MetaCyc_GHKW_185_MONOMER_276 or MetaCyc_GHKW_185_MONOMER_277 or MetaCyc_GHKW_185_MONOMER_278 or MetaCyc_GHKW_185_MONOMER_279 or MetaCyc_GHKW_185_MONOMER_280 or MetaCyc_GHKW_185_MONOMER_281 or MetaCyc_GHKW_185_MONOMER_282 or MetaCyc_GHKW_185_MONOMER_283 or MetaCyc_GHKW_185_MONOMER_284 or MetaCyc_GHKW_185_MONOMER_285 or MetaCyc_GHKW_185_MONOMER_286 or MetaCyc_GHKW_185_MONOMER_287 or MetaCyc_GHKW_185_MONOMER_288 or MetaCyc_GHKW_185_MONOMER_289 or MetaCyc_GHKW_185_MONOMER_290 or MetaCyc_GHKW_185_MONOMER_291 or MetaCyc_GHKW_185_MONOMER_292 or MetaCyc_GHKW_185_MONOMER_293 or MetaCyc_GHKW_185_MONOMER_294 or MetaCyc_GHKW_185_MONOMER_295 or MetaCyc_GHKW_185_MONOMER_296 or MetaCyc_GHKW_185_MONOMER_297 or MetaCyc_GHKW_185_MONOMER_298 or MetaCyc_GHKW_185_MONOMER_299 or MetaCyc_GHKW_185_MONOMER_300 or MetaCyc_GHKW_185_MONOMER_301 or MetaCyc_GHKW_185_MONOMER_302 or MetaCyc_GHKW_185_MONOMER_303 or MetaCyc_GHKW_185_MONOMER_304 or MetaCyc_GHKW_185_MONOMER_305 or MetaCyc_GHKW_185_MONOMER_306 or MetaCyc_GHKW_185_MONOMER_307 or MetaCyc_GHKW_185_MONOMER_308 or MetaCyc_GHKW_185_MONOMER_309 or MetaCyc_GHKW_185_MONOMER_310 or MetaCyc_GHKW_185_MONOMER_311 or MetaCyc_GHKW_185_MONOMER_312 or MetaCyc_GHKW_185_MONOMER_313 or MetaCyc_GHKW_185_MONOMER_314 or MetaCyc_GHKW_185_MONOMER_315 or MetaCyc_GHKW_185_MONOMER_316 or MetaCyc_GHKW_185_MONOMER_317 or MetaCyc_GHKW_185_MONOMER_318 or MetaCyc_GHKW_185_MONOMER_319 or MetaCyc_GHKW_185_MONOMER_320 or MetaCyc_GHKW_185_MONOMER_321 or MetaCyc_GHKW_185_MONOMER_322 or MetaCyc_GHKW_185_MONOMER_323 or MetaCyc_GHKW_185_MONOMER_324 or MetaCyc_GHKW_185_MONOMER_325 or MetaCyc_GHKW_185_MONOMER_326 or MetaCyc_GHKW_185_MONOMER_327 or MetaCyc_GHKW_185_MONOMER_328 or MetaCyc_GHKW_185_MONOMER_329 or MetaCyc_GHKW_185_MONOMER_330 or MetaCyc_GHKW_185_MONOMER_331 or MetaCyc_GHKW_185_MONOMER_332 or MetaCyc_GHKW_185_MONOMER_333 or MetaCyc_GHKW_185_MONOMER_334 or MetaCyc_GHKW_185_MONOMER_335 or MetaCyc_GHKW_185_MONOMER_336 or MetaCyc_GHKW_185_MONOMER_337 or MetaCyc_GHKW_185_MONOMER_338 or MetaCyc_GHKW_185_MONOMER_339 or MetaCyc_GHKW_185_MONOMER_340 or MetaCyc_GHKW_185_MONOMER_341 or MetaCyc_GHKW_185_MONOMER_342 or MetaCyc_GHKW_185_MONOMER_343 or MetaCyc_GHKW_185_MONOMER_344 or MetaCyc_GHKW_185_MONOMER_345 or MetaCyc_GHKW_185_MONOMER_346 or MetaCyc_GHKW_185_MONOMER_347 or MetaCyc_GHKW_185_MONOMER_348 or MetaCyc_GHKW_185_MONOMER_349 or MetaCyc_GHKW_185_MONOMER_350 or MetaCyc_GHKW_185_MONOMER_351 or MetaCyc_GHKW_185_MONOMER_352 or MetaCyc_GHKW_185_MONOMER_353 or MetaCyc_GHKW_185_MONOMER_354 or MetaCyc_GHKW_185_MONOMER_355 or MetaCyc_GHKW_185_MONOMER_356 or MetaCyc_GHKW_185_MONOMER_357 or MetaCyc_GHKW_185_MONOMER_358 or MetaCyc_GHKW_185_MONOMER_359 or MetaCyc_GHKW_185_MONOMER_360 or MetaCyc_GHKW_185_MONOMER_361 or MetaCyc_GHKW_185_MONOMER_362 or MetaCyc_GHKW_185_MONOMER_363 or MetaCyc_GHKW_185_MONOMER_364 or MetaCyc_GHKW_185_MONOMER_365 or MetaCyc_GHKW_185_MONOMER_366 or MetaCyc_GHKW_185_MONOMER_367 or MetaCyc_GHKW_185_MONOMER_368 or MetaCyc_GHKW_185_MONOMER_369 or MetaCyc_GHKW_185_MONOMER_370 or MetaCyc_GHKW_185_MONOMER_371 or MetaCyc_GHKW_185_MONOMER_372 or MetaCyc_GHKW_185_MONOMER_373 or MetaCyc_GHKW_185_MONOMER_374 or MetaCyc_GHKW_185_MONOMER_375 or MetaCyc_GHKW_185_MONOMER_376 or MetaCyc_GHKW_185_MONOMER_377 or MetaCyc_GHKW_185_MONOMER_378 or MetaCyc_GHKW_185_MONOMER_379 or MetaCyc_GHKW_185_MONOMER_380 or MetaCyc_GHKW_185_MONOMER_381 or MetaCyc_GHKW_185_MONOMER_382 or MetaCyc_GHKW_185_MONOMER_383 or MetaCyc_GHKW_185_MONOMER_384 or MetaCyc_GHKW_185_MONOMER_385 or MetaCyc_GHKW_185_MONOMER_386 or MetaCyc_GHKW_185_MONOMER_387 or MetaCyc_GHKW_185_MONOMER_388 or MetaCyc_GHKW_185_MONOMER_389 or MetaCyc_GHKW_185_MONOMER_390 or MetaCyc_GHKW_185_MONOMER_391 or MetaCyc_GHKW_185_MONOMER_392 or MetaCyc_GHKW_185_MONOMER_393 or MetaCyc_GHKW_185_MONOMER_394 or MetaCyc_GHKW_185_MONOMER_395 or MetaCyc_GHKW_185_MONOMER_396 or MetaCyc_GHKW_185_MONOMER_397 or MetaCyc_GHKW_185_MONOMER_398 or MetaCyc_GHKW_185_MONOMER_399 or MetaCyc_GHKW_185_MONOMER_400 or MetaCyc_GHKW_185_MONOMER_401 or MetaCyc_GHKW_185_MONOMER_402 or MetaCyc_GHKW_185_MONOMER_403 or MetaCyc_GHKW_185_MONOMER_404 or MetaCyc_GHKW_185_MONOMER_405 or MetaCyc_GHKW_185_MONOMER_406 or MetaCyc_GHKW_185_MONOMER_407 or MetaCyc_GHKW_185_MONOMER_408 or MetaCyc_GHKW_185_MONOMER_409 or MetaCyc_GHKW_185_MONOMER_410 or MetaCyc_GHKW_185_MONOMER_411 or MetaCyc_GHKW_185_MONOMER_412 or MetaCyc_GHKW_185_MONOMER_413 or MetaCyc_GHKW_185_MONOMER_414 or MetaCyc_GHKW_185_MONOMER_415 or MetaCyc_GHKW_185_MONOMER_416 or MetaCyc_GHKW_185_MONOMER_417 or MetaCyc_GHKW_185_MONOMER_418 or MetaCyc_GHKW_185_MONOMER_419 or MetaCyc_GHKW_185_MONOMER_420 or MetaCyc_GHKW_185_MONOMER_421 or MetaCyc_GHKW_185_MONOMER_422 or MetaCyc_GHKW_185_MONOMER_423 or MetaCyc_GHKW_185_MONOMER_424 or MetaCyc_GHKW_185_MONOMER_425 or MetaCyc_GHKW_185_MONOMER_426 or MetaCyc_GHKW_185_MONOMER_427 or MetaCyc_GHKW_185_MONOMER_428 or MetaCyc_GHKW_185_MONOMER_429 or MetaCyc_GHKW_185_MONOMER_430 or MetaCyc_GHKW_185_MONOMER_431 or MetaCyc_GHKW_185_MONOMER_432 or MetaCyc_GHKW_185_MONOMER_433 or MetaCyc_GHKW_185_MONOMER_434 or MetaCyc_GHKW_185_MONOMER_435 or MetaCyc_GHKW_185_MONOMER_436 or MetaCyc_GHKW_185_MONOMER_437 or MetaCyc_GHKW_185_MONOMER_438 or MetaCyc_GHKW_185_MONOMER_439 or MetaCyc_GHKW_185_MONOMER_440 or MetaCyc_GHKW_185_MONOMER_441 or MetaCyc_GHKW_185_MONOMER_442 or MetaCyc_GHKW_185_MONOMER_443 or MetaCyc_GHKW_185_MONOMER_444 or MetaCyc_GHKW_185_MONOMER_445 or MetaCyc_GHKW_185_MONOMER_446 or MetaCyc_GHKW_185_MONOMER_447 or MetaCyc_GHKW_185_MONOMER_448 or MetaCyc_GHKW_185_MONOMER_449 or MetaCyc_GHKW_185_MONOMER_450 or MetaCyc_GHKW_185_MONOMER_451 or MetaCyc_GHKW_185_MONOMER_452 or MetaCyc_GHKW_185_MONOMER_453 or MetaCyc_GHKW_185_MONOMER_454 or MetaCyc_GHKW_185_MONOMER_455 or MetaCyc_GHKW_185_MONOMER_456 or MetaCyc_GHKW_185_MONOMER_457 or MetaCyc_GHKW_185_MONOMER_458 or MetaCyc_GHKW_185_MONOMER_459 or MetaCyc_GHKW_185_MONOMER_460 or MetaCyc_GHKW_185_MONOMER_461 or MetaCyc_GHKW_185_MONOMER_462 or MetaCyc_GHKW_185_MONOMER_463 or MetaCyc_GHKW_185_MONOMER_464 or MetaCyc_GHKW_185_MONOMER_465 or MetaCyc_GHKW_185_MONOMER_466 or MetaCyc_GHKW_185_MONOMER_467 or MetaCyc_GHKW_185_MONOMER_468 or MetaCyc_GHKW_185_MONOMER_469 or MetaCyc_GHKW_185_MONOMER_470 or MetaCyc_GHKW_185_MONOMER_471 or MetaCyc_GHKW_185_MONOMER_472 or MetaCyc_GHKW_185_MONOMER_473 or MetaCyc_GHKW_185_MONOMER_474 or MetaCyc_GHKW_185_MONOMER_475 or MetaCyc_GHKW_185_MONOMER_476 or MetaCyc_GHKW_185_MONOMER_477 or MetaCyc_GHKW_185_MONOMER_478 or MetaCyc_GHKW_185_MONOMER_479 or MetaCyc_GHKW_185_MONOMER_480 or MetaCyc_GHKW_185_MONOMER_481 or MetaCyc_GHKW_185_MONOMER_482 or MetaCyc_GHKW_185_MONOMER_483 or MetaCyc_GHKW_185_MONOMER_484 or MetaCyc_GHKW_185_MONOMER_485 or MetaCyc_GHKW_185_MONOMER_486 or MetaCyc_GHKW_185_MONOMER_487 or MetaCyc_GHKW_185_MONOMER_488 or MetaCyc_GHKW_185_MONOMER_489 or MetaCyc_GHKW_185_MONOMER_490 or MetaCyc_GHKW_185_MONOMER_491 or MetaCyc_GHKW_185_MONOMER_492 or MetaCyc_GHKW_185_MONOMER_493 or MetaCyc_GHKW_185_MONOMER_494 or MetaCyc_GHKW_185_MONOMER_495 or MetaCyc_GHKW_185_MONOMER_496 or MetaCyc_GHKW_185_MONOMER_497 or MetaCyc_GHKW_185_MONOMER_498 or MetaCyc_GHKW_185_MONOMER_499 or MetaCyc_GHKW_185_MONOMER_500 or MetaCyc_GHKW_185_MONOMER_501 or MetaCyc_GHKW_185_MONOMER_502 or MetaCyc_GHKW_185_MONOMER_503 or MetaCyc_GHKW_185_MONOMER_504 or MetaCyc_GHKW_185_MONOMER_505 or MetaCyc_GHKW_185_MONOMER_506 or MetaCyc_GHKW_185_MONOMER_507 or MetaCyc_GHKW_185_MONOMER_508 or MetaCyc_GHKW_185_MONOMER_509 or MetaCyc_GHKW_185_MONOMER_510 or MetaCyc_GHKW_185_MONOMER_511 or MetaCyc_GHKW_185_MONOMER_512 or MetaCyc_GHKW_185_MONOMER_513 or MetaCyc_GHKW_185_MONOMER_514 or MetaCyc_GHKW_185_MONOMER_515 or MetaCyc_GHKW_185_MONOMER_516 or MetaCyc_GHKW_185_MONOMER_517 or MetaCyc_GHKW_185_MONOMER_518 or MetaCyc_GHKW_185_MONOMER_519 or MetaCyc_GHKW_185_MONOMER_520 or MetaCyc_GHKW_185_MONOMER_521 or MetaCyc_GHKW_185_MONOMER_522 or MetaCyc_GHKW_185_MONOMER_523 or MetaCyc_GHKW_185_MONOMER_524 or MetaCyc_GHKW_185_MONOMER_525 or MetaCyc_GHKW_185_MONOMER_526 or MetaCyc_GHKW_185_MONOMER_527 or MetaCyc_GHKW_185_MONOMER_528 or MetaCyc_GHKW_185_MONOMER_529 or MetaCyc_GHKW_185_MONOMER_530 or MetaCyc_GHKW_185_MONOMER_531 or MetaCyc_GHKW_185_MONOMER_532 or MetaCyc_GHKW_185_MONOMER_533 or MetaCyc_GHKW_185_MONOMER_534 or MetaCyc_GHKW_185_MONOMER_535 or MetaCyc_GHKW_185_MONOMER_536 or MetaCyc_GHKW_185_MONOMER_537 or MetaCyc_GHKW_185_MONOMER_538 or MetaCyc_GHKW_185_MONOMER_539 or MetaCyc_GHKW_185_MONOMER_540 or MetaCyc_GHKW_185_MONOMER_541 or MetaCyc_GHKW_185_MONOMER_542 or MetaCyc_GHKW_185_MONOMER_543 or MetaCyc_GHKW_185_MONOMER_544 or MetaCyc_GHKW_185_MONOMER_545 or MetaCyc_GHKW_185_MONOMER_546 or MetaCyc_GHKW_185_MONOMER_547 or MetaCyc_GHKW_185_MONOMER_548 or MetaCyc_GHKW_185_MONOMER_549 or MetaCyc_GHKW_185_MONOMER_550 or MetaCyc_GHKW_185_MONOMER_551 or MetaCyc_GHKW_185_MONOMER_552 or MetaCyc_GHKW_185_MONOMER_553 or MetaCyc_GHKW_185_MONOMER_554 or MetaCyc_GHKW_185_MONOMER_555 or MetaCyc_GHKW_185_MONOMER_556 or MetaCyc_GHKW_185_MONOMER_557 or MetaCyc_GHKW_185_MONOMER_558 or MetaCyc_GHKW_185_MONOMER_559 or MetaCyc_GHKW_185_MONOMER_560 or MetaCyc_GHKW_185_MONOMER_561 or MetaCyc_GHKW_185_MONOMER_562 or MetaCyc_GHKW_185_MONOMER_563 or MetaCyc_GHKW_185_MONOMER_564 or MetaCyc_GHKW_185_MONOMER_565 or MetaCyc_GHKW_185_MONOMER_566 or MetaCyc_GHKW_185_MONOMER_567 or MetaCyc_GHKW_185_MONOMER_568 or MetaCyc_GHKW_185_MONOMER_569 or MetaCyc_GHKW_185_MONOMER_570 or MetaCyc_GHKW_185_MONOMER_571 or MetaCyc_GHKW_185_MONOMER_572 or MetaCyc_GHKW_185_MONOMER_573 or MetaCyc_GHKW_185_MONOMER_574 or MetaCyc_GHKW_185_MONOMER_575 or MetaCyc_GHKW_185_MONOMER_576 or MetaCyc_GHKW_185_MONOMER_577 or MetaCyc_GHKW_185_MONOMER_578 or MetaCyc_GHKW_185_MONOMER_579 or MetaCyc_GHKW_185_MONOMER_580 or MetaCyc_GHKW_185_MONOMER_581 or MetaCyc_GHKW_185_MONOMER_582 or MetaCyc_GHKW_185_MONOMER_583 or MetaCyc_GHKW_185_MONOMER_584 or MetaCyc_GHKW_185_MONOMER_585 or MetaCyc_GHKW_185_MONOMER_586 or MetaCyc_GHKW_185_MONOMER_587 or MetaCyc_GHKW_185_MONOMER_588 or MetaCyc_GHKW_185_MONOMER_589 or MetaCyc_GHKW_185_MONOMER_590 or MetaCyc_GHKW_185_MONOMER_591 or MetaCyc_GHKW_185_MONOMER_592 or MetaCyc_GHKW_185_MONOMER_593 or MetaCyc_GHKW_185_MONOMER_594 or MetaCyc_GHKW_185_MONOMER_595 or MetaCyc_GHKW_185_MONOMER_596 or MetaCyc_GHKW_185_MONOMER_597 or MetaCyc_GHKW_185_MONOMER_598 or MetaCyc_GHKW_185_MONOMER_599 or MetaCyc_GHKW_185_MONOMER_600 or MetaCyc_GHKW_185_MONOMER_601 or MetaCyc_GHKW_185_MONOMER_602 or MetaCyc_GHKW_185_MONOMER_603 or MetaCyc_GHKW_185_MONOMER_604 or MetaCyc_GHKW_185_MONOMER_605 or MetaCyc_GHKW_185_MONOMER_606 or MetaCyc_GHKW_185_MONOMER_607 or MetaCyc_GHKW_185_MONOMER_608 or MetaCyc_GHKW_185_MONOMER_609 or MetaCyc_GHKW_185_MONOMER_610 or MetaCyc_GHKW_185_MONOMER_611 or MetaCyc_GHKW_185_MONOMER_612 or MetaCyc_GHKW_185_MONOMER_613 or MetaCyc_GHKW_185_MONOMER_614 or MetaCyc_GHKW_185_MONOMER_615 or MetaCyc_GHKW_185_MONOMER_616 or MetaCyc_GHKW_185_MONOMER_617 or MetaCyc_GHKW_185_MONOMER_618 or MetaCyc_GHKW_185_MONOMER_619 or MetaCyc_GHKW_185_MONOMER_620 or MetaCyc_GHKW_185_MONOMER_621 or MetaCyc_GHKW_185_MONOMER_622 or MetaCyc_GHKW_185_MONOMER_623 or MetaCyc_GHKW_185_MONOMER_624 or MetaCyc_GHKW_185_MONOMER_625 or MetaCyc_GHKW_185_MONOMER_626 or MetaCyc_GHKW_185_MONOMER_627 or MetaCyc_GHKW_185_MONOMER_628 or MetaCyc_GHKW_185_MONOMER_629 or MetaCyc_GHKW_185_MONOMER_630 or MetaCyc_GHKW_185_MONOMER_631 or MetaCyc_GHKW_185_MONOMER_632 or MetaCyc_GHKW_185_MONOMER_633 or MetaCyc_GHKW_185_MONOMER_634 or MetaCyc_GHKW_185_MONOMER_635 or MetaCyc_GHKW_185_MONOMER_636 or MetaCyc_GHKW_185_MONOMER_637 or MetaCyc_GHKW_185_MONOMER_638 or MetaCyc_GHKW_185_MONOMER_639 or MetaCyc_GHKW_185_MONOMER_640 or MetaCyc_GHKW_185_MONOMER_641 or MetaCyc_GHKW_185_MONOMER_642 or MetaCyc_GHKW_185_MONOMER_643 or MetaCyc_GHKW_185_MONOMER_644 or MetaCyc_GHKW_185_MONOMER_645 or MetaCyc_GHKW_185_MONOMER_646 or MetaCyc_GHKW_185_MONOMER_647 or MetaCyc_GHKW_185_MONOMER_648 or MetaCyc_GHKW_185_MONOMER_649 or MetaCyc_GHKW_185_MONOMER_650 or MetaCyc_GHKW_185_MONOMER_651 or MetaCyc_GHKW_185_MONOMER_652 or MetaCyc_GHKW_185_MONOMER_653 or MetaCyc_GHKW_185_MONOMER_654 or MetaCyc_GHKW_185_MONOMER_655 or MetaCyc_GHKW_185_MONOMER_656 or MetaCyc_GHKW_185_MONOMER_657 or MetaCyc_GHKW_185_MONOMER_658 or MetaCyc_GHKW_185_MONOMER_659 or MetaCyc_GHKW_185_MONOMER_660 or MetaCyc_GHKW_185_MONOMER_661 or MetaCyc_GHKW_185_MONOMER_662 or MetaCyc_GHKW_185_MONOMER_663 or MetaCyc_GHKW_185_MONOMER_664 or MetaCyc_GHKW_185_MONOMER_665 or MetaCyc_GHKW_185_MONOMER_666 or MetaCyc_GHKW_185_MONOMER_667 or MetaCyc_GHKW_185_MONOMER_668 or MetaCyc_GHKW_185_MONOMER_669 or MetaCyc_GHKW_185_MONOMER_670 or MetaCyc_GHKW_185_MONOMER_671 or MetaCyc_GHKW_185_MONOMER_672 or MetaCyc_GHKW_185_MONOMER_673 or MetaCyc_GHKW_185_MONOMER_674 or MetaCyc_GHKW_185_MONOMER_675 or MetaCyc_GHKW_185_MONOMER_676 or MetaCyc_GHKW_185_MONOMER_677 or MetaCyc_GHKW_185_MONOMER_678 or MetaCyc_GHKW_185_MONOMER_679 or MetaCyc_GHKW_185_MONOMER_680 or MetaCyc_GHKW_185_MONOMER_681 or MetaCyc_GHKW_185_MONOMER_682 or MetaCyc_GHKW_185_MONOMER_683 or MetaCyc_GHKW_185_MONOMER_684 or MetaCyc_GHKW_185_MONOMER_685 or MetaCyc_GHKW_185_MONOMER_686 or MetaCyc_GHKW_185_MONOMER_687 or MetaCyc_GHKW_185_MONOMER_688 or MetaCyc_GHKW_185_MONOMER_689 or MetaCyc_GHKW_185_MONOMER_690 or MetaCyc_GHKW_185_MONOMER_691 or MetaCyc_GHKW_185_MONOMER_692 or MetaCyc_GHKW_185_MONOMER_693 or MetaCyc_GHKW_185_MONOMER_694 or MetaCyc_GHKW_185_MONOMER_695 or MetaCyc_GHKW_185_MONOMER_696 or MetaCyc_GHKW_185_MONOMER_697 or MetaCyc_GHKW_185_MONOMER_698 or MetaCyc_GHKW_185_MONOMER_699 or MetaCyc_GHKW_185_MONOMER_700 or MetaCyc_GHKW_185_MONOMER_701 or MetaCyc_GHKW_185_MONOMER_702 or MetaCyc_GHKW_185_MONOMER_703 or MetaCyc_GHKW_185_MONOMER_704 or MetaCyc_GHKW_185_MONOMER_705 or MetaCyc_GHKW_185_MONOMER_706 or MetaCyc_GHKW_185_MONOMER_707 or MetaCyc_GHKW_185_MONOMER_708 or MetaCyc_GHKW_185_MONOMER_709 or MetaCyc_GHKW_185_MONOMER_710 or MetaCyc_GHKW_185_MONOMER_711 or MetaCyc_GHKW_185_MONOMER_712 or MetaCyc_GHKW_185_MONOMER_713 or MetaCyc_GHKW_185_MONOMER_714 or MetaCyc_GHKW_185_MONOMER_715 or MetaCyc_GHKW_185_MONOMER_716 or MetaCyc_GHKW_185_MONOMER_717 or MetaCyc_GHKW_185_MONOMER_718

Subsystem: Pantothenate and CoA biosynthesis